UMP biosynthesis II in an organism or community that the file does not name
Subsystem of MAG1 (Sahak212/metabolic_models), a genome-scale metabolic model of an organism or community that the file does not name. It holds 8 reactions and 7 genes.

- H2O + L-Glutamine => NH3 + L-Glutamate in the cytosol. L-Glutamine amidohydrolase (EC 6.3.5.5, 2.7.2.9), encoded by (gnl_Prokka_MAG1_2_1735799_1738951 and gnl_Prokka_MAG1_2_1734771_1735763) or gnl_Prokka_MAG1_2_1403959_1405149. KEGG R00256; MetaNetX MNXR100030.
- H2O + 2 ATP + L-Glutamine + H2CO3 => 2 H+ + 2 ADP + Phosphate + L-Glutamate + Carbamoylphosphate in the cytosol. hydrogen-carbonate:L-glutamine amido-ligase (ADP-forming, carbamate-phosphorylating) (EC 6.3.5.5, 2.7.2.9), encoded by gnl_Prokka_MAG1_2_1735799_1738951 and gnl_Prokka_MAG1_2_1734771_1735763. KEGG R00575; MetaNetX MNXR96485.
- Carbamoylphosphate + L-Aspartate <=> H+ + Phosphate + N-Carbamoyl-L-aspartate in the cytosol. Carbamoyl-phosphate:L-aspartate carbamoyltransferase (EC 2.1.3.2), encoded by gnl_Prokka_MAG1_2_1464604_1463702. KEGG R01397; MetaNetX MNXR96080.
- H2O + S-Dihydroorotate <=> H+ + N-Carbamoyl-L-aspartate in the cytosol. (S)-Dihydroorotate amidohydrolase (EC 3.5.2.3), encoded by gnl_Prokka_MAG1_2_2462684_2461488. KEGG R01993; MetaNetX MNXR97428.
- PRPP + Orotate => H+ + PPi + Orotidylic acid in the cytosol. Orotidine-5'-phosphate:diphosphate phospho-alpha-D-ribosyl-transferase (EC 2.4.2.10), encoded by gnl_Prokka_MAG1_2_331520_332029. KEGG R01870; MetaNetX MNXR102231.
- H+ + Orotidylic acid => CO2 + UMP in the cytosol. orotidine-5'-phosphate carboxy-lyase (UMP-forming) (EC 4.1.1.23), encoded by gnl_Prokka_MAG1_2_949462_950061. KEGG R00965; MetaNetX MNXR102190.
- NH3 + 2 ATP + H2CO3 => 2 H+ + 2 ADP + Phosphate + Carbamoylphosphate in the cytosol. rxn07456 (EC 6.3.5.5, 2.7.2.9), encoded by gnl_Prokka_MAG1_2_1735799_1738951 and gnl_Prokka_MAG1_2_1734771_1735763. KEGG R07641; MetaNetX MNXR96486.
- PRPP + 5-FU => PPi + 5-Fluorouridine monophosphate in the cytosol. 5-fluorouridine monophosphate:diphosphate phospho-alpha-D-ribosyl-transferase (EC 2.4.2.10), encoded by gnl_Prokka_MAG1_2_331520_332029. KEGG R08231; MetaNetX MNXR95071.

Genes: gnl_Prokka_MAG1_2_1735799_1738951, gnl_Prokka_MAG1_2_1734771_1735763, gnl_Prokka_MAG1_2_1403959_1405149, gnl_Prokka_MAG1_2_949462_950061, gnl_Prokka_MAG1_2_1464604_1463702, gnl_Prokka_MAG1_2_331520_332029, gnl_Prokka_MAG1_2_2462684_2461488